One subsystem of TRUNC_070 (petemeng/metagenomics-best-practices), a genome-scale metabolic model of an organism or community that the file does not name: 117 reactions and 6 genes.

1. Succinyl-CoA:acetyl-CoA C-acyltransferase, EC 2.3.1.16, 2.3.1.9
   CoA + 3-Oxoadipyl-CoA → Acetyl-CoA + Succinyl-CoA  (cytosol)
   Genes: TRUNC_070__k141_18579_16 or TRUNC_070__k141_56029_11

2. Acetyl-CoA:acetyl-CoA C-acetyltransferase, EC 2.3.1.16, 2.3.1.9
   2 Acetyl-CoA ⇌ CoA + Acetoacetyl-CoA  (cytosol)
   Genes: TRUNC_070__k141_18579_16 or TRUNC_070__k141_56029_11

3. (S)-3-Hydroxybutanoyl-CoA:NAD+ oxidoreductase, EC 1.1.1.35
   NAD + (S)-3-Hydroxybutyryl-CoA ⇌ H+ + NADH + Acetoacetyl-CoA  (cytosol)
   Genes: TRUNC_070__k141_18579_15

4. acetyl-CoA:propanoyl-CoA 2-C-acetyltransferase, EC 2.3.1.16, 2.3.1.9
   Acetyl-CoA + Propionyl-CoA ⇌ CoA + 2-Methylacetoacetyl-CoA  (cytosol)
   Genes: TRUNC_070__k141_18579_16 or TRUNC_070__k141_56029_11

5. butanoyl-CoA:acetyl-CoA C-butanoyltransferase, EC 2.3.1.16, 2.3.1.9
   Acetyl-CoA + Butyryl-CoA ⇌ CoA + 3-Oxohexanoyl-CoA  (cytosol)
   Genes: TRUNC_070__k141_18579_16 or TRUNC_070__k141_56029_11

6. (S)-Hydroxyhexanoyl-CoA:NAD+ oxidoreductase, EC 1.1.1.35
   NAD + (S)-Hydroxyhexanoyl-CoA ⇌ H+ + NADH + 3-Oxohexanoyl-CoA  (cytosol)
   Genes: TRUNC_070__k141_18579_15

7. Octanoyl-CoA:acetyl-CoA C-acyltransferase, EC 2.3.1.16, 2.3.1.9
   Acetyl-CoA + Octanoyl-CoA ⇌ CoA + 3-Oxodecanoyl-CoA  (cytosol)
   Genes: TRUNC_070__k141_18579_16 or TRUNC_070__k141_56029_11

8. (S)-Hydroxydecanoyl-CoA:NAD+ oxidoreductase, EC 1.1.1.35
   NAD + (S)-Hydroxydecanoyl-CoA ⇌ H+ + NADH + 3-Oxodecanoyl-CoA  (cytosol)
   Genes: TRUNC_070__k141_18579_15

9. myristoyl-CoA:acetylCoA C-myristoyltransferase, EC 2.3.1.16, 2.3.1.9
   Acetyl-CoA + Myristoyl-CoA ⇌ CoA + 3-Oxopalmitoyl-CoA  (cytosol)
   Genes: TRUNC_070__k141_18579_16 or TRUNC_070__k141_56029_11

10. (S)-3-Hydroxyhexadecanoyl-CoA:NAD+ oxidoreductase, EC 1.1.1.35
   NAD + (S)-3-Hydroxyhexadecanoyl-CoA ⇌ H+ + NADH + 3-Oxopalmitoyl-CoA  (cytosol)
   Genes: TRUNC_070__k141_18579_15

11. Decanoyl-CoA:acetyl-CoA C-acyltransferase, EC 2.3.1.16, 2.3.1.9
   Acetyl-CoA + Decanoyl-CoA ⇌ CoA + 3-Oxododecanoyl-CoA  (cytosol)
   Genes: TRUNC_070__k141_18579_16 or TRUNC_070__k141_56029_11

12. (S)-3-Hydroxydodecanoyl-CoA:NAD+ oxidoreductase, EC 1.1.1.35
   NAD + (S)-3-Hydroxydodecanoyl-CoA ⇌ H+ + NADH + 3-Oxododecanoyl-CoA  (cytosol)
   Genes: TRUNC_070__k141_18579_15

13. Hexanoyl-CoA:acetyl-CoA C-acyltransferase, EC 2.3.1.16, 2.3.1.9
   Acetyl-CoA + Hexanoyl-CoA ⇌ CoA + 3-Oxooctanoyl-CoA  (cytosol)
   Genes: TRUNC_070__k141_18579_16 or TRUNC_070__k141_56029_11

14. (S)-Hydroxyoctanoyl-CoA:NAD+ oxidoreductase, EC 1.1.1.35
   NAD + (S)-Hydroxyoctanoyl-CoA ⇌ H+ + NADH + 3-Oxooctanoyl-CoA  (cytosol)
   Genes: TRUNC_070__k141_18579_15

15. rxn03796, EC 2.3.1.16, 2.3.1.9
   CoA + Benzoyl acetyl-CoA ⇌ H+ + Acetyl-CoA + Benzoyl-CoA  (cytosol)
   Genes: TRUNC_070__k141_18579_16 or TRUNC_070__k141_56029_11

16. Acyl-CoA:acetyl-CoA C-acyltransferase, EC 2.3.1.16, 2.3.1.9
   Acetyl-CoA + Acyl-CoA ⇌ CoA + 3-Oxoacyl-CoA  (cytosol)
   Genes: TRUNC_070__k141_18579_16 or TRUNC_070__k141_56029_11

17. (3S)-3-Hydroxyacyl-CoA:NAD+ oxidoreductase, EC 1.1.1.35
   NAD + (S)-3-Hydroxyacyl-CoA ⇌ H+ + NADH + 3-Oxoacyl-CoA  (cytosol)
   Genes: TRUNC_070__k141_18579_15

18. Lauroyl-CoA:acetyl-CoA C-acyltransferase, EC 2.3.1.16, 2.3.1.9
   Acetyl-CoA + Lauroyl-CoA ⇌ CoA + 3-Oxotetradecanoyl-CoA  (cytosol)
   Genes: TRUNC_070__k141_18579_16 or TRUNC_070__k141_56029_11

19. (S)-3-Hydroxytetradecanoyl-CoA:NAD+ oxidoreductase, EC 1.1.1.35
   H+ + NADH + 3-Oxotetradecanoyl-CoA → NAD + (S)-3-Hydroxytetradecanoyl-CoA  (cytosol)
   Genes: TRUNC_070__k141_18579_15

20. (S)-3-Hydroxytetradecanoyl-CoA hydro-lyase, EC 4.2.1.17
   (S)-3-Hydroxytetradecanoyl-CoA ⇌ H2O + (2E)-Tetradecenoyl-CoA  (cytosol)
   Genes: TRUNC_070__k141_18579_15

21. Tetradecanoyl-CoA:(acceptor) 2,3-oxidoreductase, EC 1.3.8.7
   H+ + FAD + Myristoyl-CoA ⇌ FADH2 + (2E)-Tetradecenoyl-CoA  (cytosol)
   Genes: TRUNC_070__k141_30242_3

22. rxn07681, EC 2.3.1.16, 2.3.1.9
   Acetyl-CoA + OPC6-CoA ⇌ CoA + 3-Oxo-OPC8-CoA  (cytosol)
   Genes: TRUNC_070__k141_18579_16 or TRUNC_070__k141_56029_11

23. rxn07680, EC 1.1.1.35
   NAD + 3-Hydroxy-OPC8-CoA ⇌ H+ + NADH + 3-Oxo-OPC8-CoA  (cytosol)
   Genes: TRUNC_070__k141_18579_15

24. rxn07685, EC 2.3.1.16, 2.3.1.9
   Acetyl-CoA + OPC4-CoA ⇌ CoA + 3-Oxo-OPC6-CoA  (cytosol)
   Genes: TRUNC_070__k141_18579_16 or TRUNC_070__k141_56029_11

25. rxn07684, EC 1.1.1.35
   NAD + 3-Hydroxy-OPC6-CoA ⇌ H+ + NADH + 3-Oxo-OPC6-CoA  (cytosol)
   Genes: TRUNC_070__k141_18579_15

26. rxn07689, EC 2.3.1.16, 2.3.1.9
   Acetyl-CoA + (+)-7-Isojasmonic acid CoA ⇌ CoA + 3-Oxo-OPC4-CoA  (cytosol)
   Genes: TRUNC_070__k141_18579_16 or TRUNC_070__k141_56029_11

27. rxn07688, EC 1.1.1.35
   NAD + 3-Hydroxy-OPC4-CoA ⇌ H+ + NADH + 3-Oxo-OPC4-CoA  (cytosol)
   Genes: TRUNC_070__k141_18579_15

28. rxn07727, EC 2.3.1.16, 2.3.1.9
   Acetyl-CoA + (4Z,7Z,10Z,13Z,16Z,19Z)-Docosahexaenoyl-CoA ⇌ CoA + (6Z,9Z,12Z,15Z,18Z,21Z)-3-Oxotetracosahexa-6,9,12,15,18,21-enoyl-CoA  (cytosol)
   Genes: TRUNC_070__k141_18579_16 or TRUNC_070__k141_56029_11

29. rxn07726, EC 1.1.1.35, 1.1.1.211
   NAD + (6Z,9Z,12Z,15Z,18Z,21Z)-3-Hydroxytetracosahexa-6,9,12,15,18,21- enoyl-CoA ⇌ H+ + NADH + (6Z,9Z,12Z,15Z,18Z,21Z)-3-Oxotetracosahexa-6,9,12,15,18,21-enoyl-CoA  (cytosol)
   Genes: TRUNC_070__k141_18579_15

30. rxn07743, EC 2.3.1.16, 2.3.1.9
   Acetyl-CoA + (4Z,7Z,10Z,13Z,16Z)-Docosapentaenoyl-CoA ⇌ CoA + (6Z,9Z,12Z,15Z,18Z)-3-Oxotetracosapenta-6,9,12,15,18-enoyl-CoA  (cytosol)
   Genes: TRUNC_070__k141_18579_16 or TRUNC_070__k141_56029_11

31. rxn07742, EC 1.1.1.35, 1.1.1.211
   NAD + (6Z,9Z,12Z,15Z,18Z)-3-Hydroxytetracosapenta-6,9,12,15,18-enoyl-CoA ⇌ H+ + NADH + (6Z,9Z,12Z,15Z,18Z)-3-Oxotetracosapenta-6,9,12,15,18-enoyl-CoA  (cytosol)
   Genes: TRUNC_070__k141_18579_15

32. 7-methyl-3-oxo-6-octenoyl-CoA:acetyl-CoA C-acyltransferase, EC 2.3.1.16, 2.3.1.9
   CoA + 7-Methyl-3-oxo-6-octenoyl-CoA ⇌ Acetyl-CoA + 5-Methylhex-4-enoyl-CoA  (cytosol)
   Genes: TRUNC_070__k141_18579_16 or TRUNC_070__k141_56029_11

33. 3-methylcrotonyl-CoA:acetyl-CoA C-acyltransferase, EC 2.3.1.16, 2.3.1.9
   CoA + 5-Methyl-3-oxo-4-hexenoyl-CoA ⇌ H+ + Acetyl-CoA + Dimethylacryloyl-CoA  (cytosol)
   Genes: TRUNC_070__k141_18579_16 or TRUNC_070__k141_56029_11

34. 3-Hydroxyisopentyl-CoA hydro-lyase, EC 4.2.1.17
   3-Hydroxyisovaleryl-CoA ⇌ H+ + H2O + Dimethylacryloyl-CoA  (cytosol)
   Genes: TRUNC_070__k141_18579_15

35. Butanoate:CoA ligase (AMP-forming), EC 6.2.1.2, 6.2.1.3
   ATP + CoA + Butyrate → H+ + AMP + PPi + Butyryl-CoA  (cytosol)
   Genes: TRUNC_070__k141_30242_2 or TRUNC_070__k141_31794_20

36. Palmitate:CoA ligase (AMP-forming), EC 6.2.1.2, 6.2.1.3
   ATP + CoA + Palmitate → H+ + AMP + PPi + Palmitoyl-CoA  (cytosol)
   Genes: TRUNC_070__k141_30242_2 or TRUNC_070__k141_31794_20

37. Palmitoyl-CoA:oxygen 2-oxidoreductase, EC 1.3.8.7
   H+ + FAD + Palmitoyl-CoA → FADH2 + (2E)-Hexadecenoyl-CoA  (cytosol)
   Genes: TRUNC_070__k141_30242_3

38. (S)-3-Hydroxyhexadecanoyl-CoA hydro-lyase, EC 4.2.1.17
   (S)-3-Hydroxyhexadecanoyl-CoA ⇌ H2O + (2E)-Hexadecenoyl-CoA  (cytosol)
   Genes: TRUNC_070__k141_18579_15

39. 2-Methylpropanoyl-CoA:oxygen 2,3-oxidoreductase, EC 1.3.8.1
   O2 + 2 Isobutyryl-CoA → 2 H2O + 2 Methacrylyl-CoA  (cytosol)

40. (S)-3-Hydroxyisobutyryl-CoA hydro-lyase, EC 4.2.1.17
   H2O + Methacrylyl-CoA ⇌ (S)-3-Hydroxyisobutyryl-CoA  (cytosol)
   Genes: TRUNC_070__k141_18579_15

41. Enoyl-CoA hydratase, EC 4.2.1.17
   H+ + H2O + Methacrylyl-CoA ⇌ 3-Hydroxyisobutyryl-CoA  (cytosol)
   Genes: TRUNC_070__k141_18579_15

42. (S)-3-Hydroxybutanoyl-CoA hydro-lyase, EC 4.2.1.150
   (S)-3-Hydroxybutyryl-CoA ⇌ H2O + Crotonyl-CoA  (cytosol)

43. Butanoyl-CoA:oxygen 2-oxidoreductase, EC 1.3.8.1
   FADH2 + Crotonyl-CoA → H+ + FAD + Butyryl-CoA  (cytosol)

44. (3R)-3-Hydroxybutanoyl-CoA hydro-lyase, EC 4.2.1.150
   (R)-3-Hydroxybutanoyl-CoA ⇌ H2O + Crotonyl-CoA  (cytosol)

45. rxn03874, EC 4.2.1.150
   H+ + H2O + Crotonyl-CoA ⇌ 3-Hydroxybutanoyl-CoA  (cytosol)

46. 3-Hydroxypropionyl-CoA hydro-lyase, EC 4.2.1.17
   3-Hydroxypropanoyl-CoA ⇌ H2O + Acrylyl-CoA  (cytosol)
   Genes: TRUNC_070__k141_18579_15

47. (S)-2-methylbutanoyl-CoA:oxygen 2,3-oxidoreductase, EC 1.3.8.1
   O2 + 2 2-Methylbutyryl-CoA → 2 H2O + 2 Tiglyl-CoA  (cytosol)

48. (2S,3S)-3-Hydroxy-2-methylbutanoyl-CoA hydro-liase, EC 4.2.1.17
   2-methyl-3-hydroxy-butyryl-CoA ⇌ H2O + Tiglyl-CoA  (cytosol)
   Genes: TRUNC_070__k141_18579_15

49. Enoyl-CoA-hydratase-1, EC 4.2.1.17
   H+ + H2O + Tiglyl-CoA ⇌ 3-Hydroxy-2-methyl-butyryl-CoA  (cytosol)
   Genes: TRUNC_070__k141_18579_15

50. 3-Methylbutanoyl-CoA:(acceptor) 2,3-oxidoreductase, EC 1.3.8.7
   H+ + FAD + Isovaleryl-CoA → FADH2 + Dimethylacryloyl-CoA  (cytosol)

51. 3-cis-Dodecenoyl-CoA delta3-cis-delta2-trans-isomerase, EC 5.3.3.8
   (3Z)-Dodecenoyl-CoA ⇌ H+ + (2E)-Dodecenoyl-CoA  (cytosol)
   Genes: TRUNC_070__k141_18579_15

52. Lauroyl-CoA:(acceptor) 2,3-oxidoreductase, EC 1.3.8.7
   H+ + FAD + Lauroyl-CoA ⇌ FADH2 + (2E)-Dodecenoyl-CoA  (cytosol)
   Genes: TRUNC_070__k141_30242_3

53. (S)-3-Hydroxydodecanoyl-CoA hydro-lyase, EC 4.2.1.17
   (S)-3-Hydroxydodecanoyl-CoA ⇌ H2O + (2E)-Dodecenoyl-CoA  (cytosol)
   Genes: TRUNC_070__k141_18579_15

54. (S)-Hydroxydecanoyl-CoA hydro-lyase, EC 4.2.1.17
   (S)-Hydroxydecanoyl-CoA ⇌ H2O + (2E)-Decenoyl-CoA  (cytosol)
   Genes: TRUNC_070__k141_18579_15

55. Decanoyl-CoA:(acceptor) 2,3-oxidoreductase, EC 1.3.8.7
   H+ + FAD + Decanoyl-CoA ⇌ FADH2 + (2E)-Decenoyl-CoA  (cytosol)
   Genes: TRUNC_070__k141_30242_3

56. (S)-Hydroxyoctanoyl-CoA hydro-lyase, EC 4.2.1.17
   (S)-Hydroxyoctanoyl-CoA ⇌ H2O + (2E)-Octenoyl-CoA  (cytosol)
   Genes: TRUNC_070__k141_18579_15

57. Octanoyl-CoA:oxygen 2-oxidoreductase, EC 1.3.8.7
   H+ + FAD + Octanoyl-CoA ⇌ FADH2 + (2E)-Octenoyl-CoA  (cytosol)
   Genes: TRUNC_070__k141_30242_3

58. (S)-Hydroxyhexanoyl-CoA hydro-lyase, EC 4.2.1.17
   (S)-Hydroxyhexanoyl-CoA ⇌ H2O + (2E)-Hexenoyl-CoA  (cytosol)
   Genes: TRUNC_070__k141_18579_15

59. Hexanoyl-CoA:(acceptor) 2,3-oxidoreductase, EC 1.3.8.7
   H+ + FAD + Hexanoyl-CoA ⇌ FADH2 + (2E)-Hexenoyl-CoA  (cytosol)

60. cis,cis-3,6-Dodecadienoyl-CoA delta3-cis-delta2-trans-isomerase, EC 5.3.3.8
   cis,cis-3,6-Dodecadienoyl-CoA ⇌ trans,cis-Lauro-2,6-dienoyl-CoA  (cytosol)
   Genes: TRUNC_070__k141_18579_15

61. 3alpha,7alpha,24-trihydroxy-5beta-cholestanoyl-CoA:NAD+ oxidoreductase, EC 1.1.1.35
   NAD + 3alpha,7alpha,24-Trihydroxy-5beta-cholestanoyl-CoA ⇌ H+ + NADH + 3alpha,7alpha-Dihydroxy-5beta-24-oxocholestanoyl-CoA  (cytosol)
   Genes: TRUNC_070__k141_18579_15

62. acetyl-CoA C-acyltransferase, putative / 3-ketoacyl-CoA thiolase, putative, EC 2.3.1.16, 2.3.1.9
   CoA + 3alpha,7alpha-Dihydroxy-5beta-24-oxocholestanoyl-CoA → Propionyl-CoA + Chenodeoxyglycocholoyl-CoA  (cytosol)
   Genes: TRUNC_070__k141_18579_16 or TRUNC_070__k141_56029_11

63. Propanoyl-CoA:(acceptor) 2,3-oxidoreductase, EC 1.3.8.7
   2 H+ + FAD + Propionyl-CoA → Acrylyl-CoA + FADH2  (cytosol)

64. Propanoyl-CoA:(acceptor) 2,3-oxidoreductase, EC 1.3.8.7
   2 H+ + Propionyl-CoA + Electron-transferring flavoprotein → Acrylyl-CoA + Reduced electron-transferring flavoprotein  (cytosol)
   Genes: TRUNC_070__k141_30242_3

65. 3alpha,7alpha,12alpha,24-tetrahydroxy-5beta-cholestanoyl-CoA:NAD+ oxidoreductase, EC 1.1.1.35
   NAD + 3alpha,7alpha,12alpha,24-Tetrahydroxy-5beta-cholestanoyl-CoA ⇌ H+ + NADH + 3alpha,7alpha,12alpha-Trihydroxy-5beta-24-oxocholestanoyl-CoA  (cytosol)
   Genes: TRUNC_070__k141_18579_15

66. 3alpha,7alpha,12alpha,24-tetrahydroxy-5beta-cholestanoyl-CoA:NAD+ oxidoreductase, EC 1.1.1.35
   NAD + (24R,25R)-3alpha,7alpha,12alpha,24-Tetrahydroxy-5beta-cholestan-26- oyl-CoA ⇌ H+ + NADH + 3alpha,7alpha,12alpha-Trihydroxy-5beta-24-oxocholestanoyl-CoA  (cytosol)
   Genes: TRUNC_070__k141_18579_15

67. (3S)-3-Hydroxyacyl-CoA:NAD+ oxidoreductase, EC 1.1.1.35
   NAD + (Hydroxymethylphenyl)succinyl-CoA ⇌ H+ + NADH + Benzoylsuccinyl-CoA  (cytosol)
   Genes: TRUNC_070__k141_18579_15

68. cis-2-Methyl-5-isopropylhexa-2,5-dienoyl-CoA hydro-lyase, EC 4.2.1.17
   H2O + cis-2-Methyl-5-isopropylhexa-2,5-dienoyl-CoA ⇌ 3-Hydroxy-2,6-dimethyl-5-methylene-heptanoyl-CoA  (cytosol)
   Genes: TRUNC_070__k141_18579_15

69. trans-2-Methyl-5-isopropylhexa-2,5-dienoyl-CoA hydro-lyase, EC 4.2.1.17
   H2O + trans-2-Methyl-5-isopropylhexa-2,5-dienoyl-CoA ⇌ 3-Hydroxy-2,6-dimethyl-5-methylene-heptanoyl-CoA  (cytosol)
   Genes: TRUNC_070__k141_18579_15

70. (S)-3-hydroxyacyl-CoA:NAD+ oxidoreductase, EC 1.1.1.35
   H+ + NADH + 3-Oxoadipyl-CoA → NAD + (3S)-3-Hydroxyadipyl-CoA  (cytosol)
   Genes: TRUNC_070__k141_18579_15

71. (3S)-3-hydroxyacyl-CoA hydro-lyase, EC 4.2.1.17
   H2O + 5-Carboxy-2-pentenoyl-CoA ⇌ H+ + (3S)-3-Hydroxyadipyl-CoA  (cytosol)
   Genes: TRUNC_070__k141_18579_15

72. FACOAL140(ISO), EC 6.2.1.2, 6.2.1.3
   ATP + CoA + fa1 → AMP + PPi + fa1coa  (cytosol)
   Genes: TRUNC_070__k141_30242_2 or TRUNC_070__k141_31794_20

73. FACOAL150(anteiso), EC 6.2.1.2, 6.2.1.3
   ATP + CoA + fa4 → AMP + PPi + fa4coa  (cytosol)
   Genes: TRUNC_070__k141_30242_2 or TRUNC_070__k141_31794_20

74. FACOAL150(ISO), EC 6.2.1.2, 6.2.1.3
   ATP + CoA + fa3 → AMP + PPi + fa3coa  (cytosol)
   Genes: TRUNC_070__k141_30242_2 or TRUNC_070__k141_31794_20

75. FACOAL160(ISO), EC 6.2.1.2, 6.2.1.3
   ATP + CoA + fa6 → AMP + PPi + fa6coa  (cytosol)
   Genes: TRUNC_070__k141_30242_2 or TRUNC_070__k141_31794_20

76. FACOAL170(anteiso), EC 6.2.1.2, 6.2.1.3
   ATP + CoA + fa12 → AMP + PPi + fa12coa  (cytosol)
   Genes: TRUNC_070__k141_30242_2 or TRUNC_070__k141_31794_20

77. FACOAL170(ISO), EC 6.2.1.2, 6.2.1.3
   ATP + CoA + fa11 → AMP + PPi + fa11coa  (cytosol)
   Genes: TRUNC_070__k141_30242_2 or TRUNC_070__k141_31794_20

78. acyl-coenzyme A ligase, EC 6.2.1.2, 6.2.1.3
   ATP + CoA + Myristic acid → H+ + AMP + PPi + Myristoyl-CoA  (cytosol)
   Genes: TRUNC_070__k141_30242_2 or TRUNC_070__k141_31794_20

79. (3S)-3-Hydroxyacyl-CoA hydro-lyase, EC 4.2.1.17
   (S)-3-Hydroxyacyl-CoA ⇌ H2O + trans-2-Enoyl-CoA  (cytosol)
   Genes: TRUNC_070__k141_18579_15

80. (3R)-3-Hydroxyacyl-CoA hydro-lyase, EC 4.2.1.17
   (R)-3-Hydroxyacyl-CoA ⇌ H2O + cis-2,3-Dehydroacyl-CoA  (cytosol)
   Genes: TRUNC_070__k141_18579_15

81. rxn07679, EC 4.2.1.17
   3-Hydroxy-OPC8-CoA ⇌ H2O + trans-2-Enoyl-OPC8-CoA  (cytosol)
   Genes: TRUNC_070__k141_18579_15

82. rxn07683, EC 4.2.1.17
   3-Hydroxy-OPC6-CoA ⇌ H2O + trans-2-Enoyl-OPC6-CoA  (cytosol)
   Genes: TRUNC_070__k141_18579_15

83. rxn07687, EC 4.2.1.17
   3-Hydroxy-OPC4-CoA ⇌ H2O + trans-2-Enoyl-OPC4-CoA  (cytosol)
   Genes: TRUNC_070__k141_18579_15

84. 3-hydroxy-5-methylhex-4-enoyl-CoA hydro-lyase, EC 4.2.1.17
   H2O + (2E)-5-Methylhexa-2,4-dienoyl-CoA ⇌ 3-Hydroxy-5-methylhex-4-enoyl-CoA  (cytosol)
   Genes: TRUNC_070__k141_18579_15

85. 3-hydroxy-5-methylhex-4-enoyl-CoA:NAD+ oxidoreductase, EC 1.1.1.35
   NAD + 3-Hydroxy-5-methylhex-4-enoyl-CoA ⇌ H+ + NADH + 5-Methyl-3-oxo-4-hexenoyl-CoA  (cytosol)
   Genes: TRUNC_070__k141_18579_15

86. 3-hydroxyacyl-CoA dehydratase (3-hydroxyoctadecanoyl-CoA), EC 4.2.1.17
   (S)-3-Hydroxyoctadecanoyl-CoA ⇌ H2O + (2E)-Octadecenoyl-CoA  (cytosol)
   Genes: TRUNC_070__k141_18579_15

87. fatty-acid-CoA ligase (decanoate transport via vectoral Co-A coupling), EC 6.2.1.2, 6.2.1.3
   ATP [cytosol] + CoA [cytosol] + H+ [extracellular space] + Decanoate [extracellular space] → 2 H+ [cytosol] + AMP [cytosol] + PPi [cytosol] + Decanoyl-CoA [cytosol]
   Genes: TRUNC_070__k141_30242_2 or TRUNC_070__k141_31794_20

88. fatty-acid-CoA ligase (dodecanoate transport via vectoral Co-A coupling), EC 6.2.1.2, 6.2.1.3
   ATP [cytosol] + CoA [cytosol] + H+ [extracellular space] + ddca [extracellular space] → 2 H+ [cytosol] + AMP [cytosol] + PPi [cytosol] + Lauroyl-CoA [cytosol]
   Genes: TRUNC_070__k141_30242_2 or TRUNC_070__k141_31794_20

89. fatty-acid-CoA ligase (tetradecanoate transport via vectoral Co-A coupling), EC 6.2.1.2, 6.2.1.3
   ATP [cytosol] + CoA [cytosol] + H+ [extracellular space] + Myristic acid [extracellular space] → 2 H+ [cytosol] + AMP [cytosol] + PPi [cytosol] + Myristoyl-CoA [cytosol]
   Genes: TRUNC_070__k141_30242_2 or TRUNC_070__k141_31794_20

90. fatty-acid-CoA ligase (tetradecenoate transport via vectoral Co-A coupling), EC 6.2.1.2, 6.2.1.3
   ATP [cytosol] + CoA [cytosol] + H+ [extracellular space] + tetradecenoate [extracellular space] → H+ [cytosol] + AMP [cytosol] + PPi [cytosol] + Tetradecenoyl-CoA [cytosol]
   Genes: TRUNC_070__k141_30242_2 or TRUNC_070__k141_31794_20

91. tetradecenoyl-coa cis-trans isomerization, EC 5.3.3.8
   Tetradecenoyl-CoA → H+ + (2E)-Tetradecenoyl-CoA  (cytosol)
   Genes: TRUNC_070__k141_18579_15

92. fatty-acid-CoA ligase (hexadecanoate transport via vectoral Co-A coupling), EC 6.2.1.2, 6.2.1.3
   ATP [cytosol] + CoA [cytosol] + H+ [extracellular space] + Palmitate [extracellular space] → 2 H+ [cytosol] + AMP [cytosol] + PPi [cytosol] + Palmitoyl-CoA [cytosol]
   Genes: TRUNC_070__k141_30242_2 or TRUNC_070__k141_31794_20

93. fatty-acid-CoA ligase (hexadecenoate transport via vectoral Co-A coupling), EC 6.2.1.2, 6.2.1.3
   ATP [cytosol] + CoA [cytosol] + H+ [extracellular space] + hexadecenoate [extracellular space] → H+ [cytosol] + AMP [cytosol] + PPi [cytosol] + Hexadecenoyl-CoA [cytosol]
   Genes: TRUNC_070__k141_30242_2 or TRUNC_070__k141_31794_20

94. hexadecenoyl-coa cis-trans isomerization, EC 5.3.3.8
   Hexadecenoyl-CoA → H+ + (2E)-Hexadecenoyl-CoA  (cytosol)
   Genes: TRUNC_070__k141_18579_15

95. fatty-acid-CoA ligase (octadecanoate transport via vectoral Co-A coupling), EC 6.2.1.2, 6.2.1.3
   ATP [cytosol] + CoA [cytosol] + H+ [extracellular space] + ocdca [extracellular space] → 2 H+ [cytosol] + AMP [cytosol] + PPi [cytosol] + strcoa [cytosol]
   Genes: TRUNC_070__k141_30242_2 or TRUNC_070__k141_31794_20

96. acyl-CoA dehydrogenase (octadecanoyl-CoA), EC 1.3.8.7
   2 H+ + FAD + strcoa → FADH2 + (2E)-Octadecenoyl-CoA  (cytosol)
   Genes: TRUNC_070__k141_30242_3

97. fatty-acid-CoA ligase (octadecenoate transport via vectoral Co-A coupling), EC 6.2.1.2, 6.2.1.3
   ATP [cytosol] + CoA [cytosol] + H+ [extracellular space] + octadecenoate [extracellular space] → H+ [cytosol] + AMP [cytosol] + PPi [cytosol] + Octadecenoyl-CoA [cytosol]
   Genes: TRUNC_070__k141_30242_2 or TRUNC_070__k141_31794_20

98. Octadecenoyl-coa cis-trans isomerization, EC 5.3.3.8
   Octadecenoyl-CoA → (2E)-Octadecenoyl-CoA  (cytosol)
   Genes: TRUNC_070__k141_18579_15

99. fatty-acid-CoA ligase (hexanoate transport via vectoral Co-A coupling), EC 6.2.1.2, 6.2.1.3
   ATP [cytosol] + CoA [cytosol] + H+ [extracellular space] + Hexanoate [extracellular space] → 2 H+ [cytosol] + AMP [cytosol] + PPi [cytosol] + Hexanoyl-CoA [cytosol]
   Genes: TRUNC_070__k141_30242_2 or TRUNC_070__k141_31794_20

100. fatty-acid-CoA ligase (octanoate transport via vectoral Co-A coupling), EC 6.2.1.2, 6.2.1.3
   ATP [cytosol] + CoA [cytosol] + H+ [extracellular space] + octanoate [extracellular space] → 2 H+ [cytosol] + AMP [cytosol] + PPi [cytosol] + Octanoyl-CoA [cytosol]
   Genes: TRUNC_070__k141_30242_2 or TRUNC_070__k141_31794_20

101. 3-hydroxyacyl-CoA dehydrogenase (3-oxooctadecanoyl-CoA), EC 1.1.1.35
   NAD + (S)-3-Hydroxyoctadecanoyl-CoA → H+ + NADH + 3-Oxostearoyl-CoA  (cytosol)
   Genes: TRUNC_070__k141_18579_15

102. 3-ketoacyl-CoA thiolase, EC 2.3.1.16, 2.3.1.9
   CoA + 3-Oxostearoyl-CoA → H+ + Acetyl-CoA + Palmitoyl-CoA  (cytosol)
   Genes: TRUNC_070__k141_18579_16 or TRUNC_070__k141_56029_11

103. octanoyl-CoA ligase, EC 6.2.1.2, 6.2.1.3
   ATP + CoA + octanoate → H+ + AMP + PPi + Octanoyl-CoA  (cytosol)
   Genes: TRUNC_070__k141_30242_2 or TRUNC_070__k141_31794_20

104. fatty-acid--CoA ligase (octadecynoate), EC 6.2.1.2, 6.2.1.3
   ATP + CoA + octadecynoate → AMP + PPi + Octadecynoyl-CoA  (cytosol)
   Genes: TRUNC_070__k141_30242_2 or TRUNC_070__k141_31794_20

105. acyl-coenzyme A ligase, EC 6.2.1.2, 6.2.1.3
   ATP + CoA + ocdca → H+ + AMP + PPi + strcoa  (cytosol)
   Genes: TRUNC_070__k141_30242_2 or TRUNC_070__k141_31794_20

106. acyl-coenzyme A ligase, EC 6.2.1.2, 6.2.1.3
   ATP + CoA + ddca → H+ + AMP + PPi + Lauroyl-CoA  (cytosol)
   Genes: TRUNC_070__k141_30242_2 or TRUNC_070__k141_31794_20

107. fatty-acid--CoA ligase (decanoate), peroxisomal, EC 6.2.1.2, 6.2.1.3
   ATP + CoA + Decanoate → H+ + AMP + PPi + Decanoyl-CoA  (cytosol)
   Genes: TRUNC_070__k141_30242_2 or TRUNC_070__k141_31794_20

108. fatty-acid--CoA ligase (Iso-C16:1), EC 6.2.1.2, 6.2.1.3
   ATP + CoA + Fatty acid (Iso-C16:1) ⇌ H+ + AMP + PPi + Iso-C16:1 CoA  (cytosol)
   Genes: TRUNC_070__k141_30242_2 or TRUNC_070__k141_31794_20

109. fatty-acid--CoA ligase (anteiso-C17:1), EC 6.2.1.2, 6.2.1.3
   ATP + CoA + Fatty acid (Anteiso-C17:1) ⇌ H+ + AMP + PPi + Anteiso-C17:1 CoA  (cytosol)
   Genes: TRUNC_070__k141_30242_2 or TRUNC_070__k141_31794_20

110. fatty-acid--CoA ligase (Iso-C17:1), EC 6.2.1.2, 6.2.1.3
   ATP + CoA + Fatty acid (Iso-C17:1) ⇌ H+ + AMP + PPi + Iso-C17:1 CoA  (cytosol)
   Genes: TRUNC_070__k141_30242_2 or TRUNC_070__k141_31794_20

111. fatty-acid--CoA ligase (Iso-C14:0), EC 6.2.1.2, 6.2.1.3
   ATP + CoA + fa1 → AMP + PPi + Iso-C14:0 CoA  (cytosol)
   Genes: TRUNC_070__k141_30242_2 or TRUNC_070__k141_31794_20

112. fatty-acid--CoA ligase (anteiso-C15:0), EC 6.2.1.2, 6.2.1.3
   ATP + CoA + fa4 → AMP + PPi + Anteiso-C15:0 CoA  (cytosol)
   Genes: TRUNC_070__k141_30242_2 or TRUNC_070__k141_31794_20

113. fatty-acid--CoA ligase (Iso-C15:0), EC 6.2.1.2, 6.2.1.3
   ATP + CoA + fa3 → AMP + PPi + Iso-C15:0 CoA  (cytosol)
   Genes: TRUNC_070__k141_30242_2 or TRUNC_070__k141_31794_20

114. fatty-acid--CoA ligase (Iso-C16:0), EC 6.2.1.2, 6.2.1.3
   ATP + CoA + fa6 → AMP + PPi + Iso-C16:0 CoA  (cytosol)
   Genes: TRUNC_070__k141_30242_2 or TRUNC_070__k141_31794_20

115. fatty-acid--CoA ligase (Iso-C17:0), EC 6.2.1.2, 6.2.1.3
   ATP + CoA + fa11 → AMP + PPi + Iso-C17:0 CoA  (cytosol)
   Genes: TRUNC_070__k141_30242_2 or TRUNC_070__k141_31794_20

116. acyl coa transferase (c18:1(c9)), EC 6.2.1.2, 6.2.1.3
   ATP + CoA + Oleate → H+ + AMP + PPi + cis-octadec-9-enoyl-coa  (cytosol)
   Genes: TRUNC_070__k141_30242_2 or TRUNC_070__k141_31794_20

117. 3-Hydroxy-2-methylpropanoate:NAD+ oxidoreductase, EC 1.1.1.35
   NAD + (2R)-3-hydroxy-2-methylpropanoate ⇌ H+ + NADH + (2S)-2-methyl-3-oxopropanoate  (cytosol)
   Genes: TRUNC_070__k141_18579_15

Genes: TRUNC_070__k141_18579_16, TRUNC_070__k141_56029_11, TRUNC_070__k141_30242_2, TRUNC_070__k141_31794_20, TRUNC_070__k141_30242_3, TRUNC_070__k141_18579_15

Subsystem: oleate beta-oxidation